Glyoxylate and dicarboxylate metabolism in Mycolicibacterium rhodesiae NBB3
Subsystem of KBase model GCF_000230895.2, a genome-scale metabolic model of Mycolicibacterium rhodesiae NBB3. It holds 13 reactions and 35 genes.
The model file names no subsystems; reactions are grouped by the subsystem or pathway that their identifiers have in BiGG, VMH, KEGG or MetaCyc, so a group may be only a fragment of its pathway.

1. (R)-Glycerate:NAD+ oxidoreductase (rxn01280_c0), EC 1.1.1.60
   NAD + Glycerate <-> NADH + H+ + Tartronate semialdehyde  (cytosol)
   Genes: MYCRHN_RS19505 and MYCRHN_RS15530

2. hydroxypyruvate aldose-ketose-isomerase (rxn01015_c0), EC 5.3.1.22
   Hydroxypyruvate <-> Tartronate semialdehyde  (cytosol)
   Genes: MYCRHN_RS20290

3. (R)-Glycerate:NADP+ oxidoreductase (rxn01281_c0), EC 1.1.1.60
   NADP + Glycerate <-> NADPH + H+ + Tartronate semialdehyde  (cytosol)
   Genes: MYCRHN_RS19505 and MYCRHN_RS15530

4. isocitrate glyoxylate-lyase (succinate-forming) (rxn00336_c0), EC 4.1.3.1
   Isocitrate <-> Succinate + Glyoxalate  (cytosol)
   Genes: MYCRHN_RS05765 and MYCRHN_RS24285

5. aldehyde dehydrogenase (glyoxylate, NAD) (rxn05734_c0)
   H2O + NAD + Glyoxalate <-> NADH + 2 H+ + Oxalate  (cytosol)
   Genes: MYCRHN_RS14760 and MYCRHN_RS00410 and MYCRHN_RS05810 and MYCRHN_RS23195 and MYCRHN_RS15460 and MYCRHN_RS28145 and MYCRHN_RS30560 and MYCRHN_RS05605 and MYCRHN_RS19640 and MYCRHN_RS15255 and MYCRHN_RS07375 and MYCRHN_RS14660 and MYCRHN_RS07930 and MYCRHN_RS13295 and MYCRHN_RS05850 and MYCRHN_RS28445 and MYCRHN_RS11805 and MYCRHN_RS14835 and MYCRHN_RS29525

6. (R)-3-Hydroxybutanoyl-CoA:NADP+ oxidoreductase (rxn01453_c0), EC 1.1.1.36
   NADP + (R)-3-Hydroxybutanoyl-CoA <-> NADPH + H+ + Acetoacetyl-CoA  (cytosol)
   Genes: MYCRHN_RS14730

7. hydrogen-peroxide:hydrogen-peroxide oxidoreductase (rxn00006_c0), EC 1.11.1.21, 1.11.1.6
   2 H2O2 -> 2 H2O + O2  (cytosol)
   Genes: MYCRHN_RS08665 and MYCRHN_RS10265 and MYCRHN_RS10245 and MYCRHN_RS00985 and MYCRHN_RS24255

8. tartrate dehydrogenase (rxn04143_c0), EC 1.1.1.93
   NAD + Tartrate <-> NADH + H+ + Oxaloglycolate  (cytosol)
   Genes: MYCRHN_RS04025

9. meso-Tartaric acid:NAD+ oxidoreductase (rxn01847_c0), EC 1.1.1.93
   NAD + meso-Tartrate <-> NADH + H+ + Oxaloglycolate  (cytosol)
   Genes: MYCRHN_RS04025

10. Formate:NAD+ oxidoreductase (rxn00371_c0), EC 1.17.1.9, 1.2.1.2
   NAD + Formate -> NADH + CO2  (cytosol)
   Genes: MYCRHN_RS20175 or MYCRHN_RS20170

11. 2-Phosphoglycolate phosphohydrolase (rxn00980_c0), EC 3.1.3.18
   H2O + 2-Phosphoglycolate -> Phosphate + Glycolate  (cytosol)
   Genes: MYCRHN_RS21675

12. Glycolate:oxygen 2-oxidoreductase (rxn00333_c0), EC 1.1.3.15
   O2 + Glycolate -> H2O2 + Glyoxalate  (cytosol)
   Genes: MYCRHN_RS08405

13. glycolaldehyde:NAD+ oxidoreductase (rxn00979_c0), EC 1.2.1.21
   H2O + NAD + Glycolaldehyde -> NADH + 2 H+ + Glycolate  (cytosol)